267747.3 (emmamglass/PATHGENN), a genome-scale metabolic model of Cutibacterium acnes KPA171202: subsystems with one or two reactions
The model file names no subsystems; reactions are grouped by the subsystem or pathway that their identifiers have in BiGG, VMH, KEGG or MetaCyc, so a group may be only a fragment of its pathway.
Identifiers like acm:AciX9_3605 are KEGG genes, often of other species, which seem to stand in for this genome's matching genes.

molybdenum cofactor biosynthesis
- Molybdopterin + ATP <=> 5'-O-{[({[(5aR,8R,9aR)-2-amino-4-oxo-6-sulfanyl-7-sulfido-3,5,5a,8,9a,10-hexahydro-4H-pyrano[3,2-g]pteridin-8-yl]methoxy}phosphinato)oxy]phosphinato}adenosine + PPi in the cytosol. ATP:molybdopterin adenylyltransferase (EC 2.7.7.75), encoded by acm:AciX9_3605.
- Molybdate + 5'-O-{[({[(5aR,8R,9aR)-2-amino-4-oxo-6-sulfanyl-7-sulfido-3,5,5a,8,9a,10-hexahydro-4H-pyrano[3,2-g]pteridin-8-yl]methoxy}phosphinato)oxy]phosphinato}adenosine + H+ <=> Mo-molybdopterin + H2O + AMP in the cytosol. Adenylyl-Molybdopterin:Molybdate Molybdate Transferase (Amp-Forming) (EC 2.10.1.1), encoded by aai:AARI_04680 or tes:BW730_11485 or pac:PPA0499 or lxl:KDY119_02433 or iva:Isova_2221 or git:C6V83_08510 or pac:PPA0494.

Lipoic acid metabolism
- Lipoyl-ACP + Apoprotein <=> ACP + Protein N6-(lipoyl)lysine + H+ in the cytosol. lipoyl-[acp]:protein N6-lipoyltransferase (EC 2.3.1.181), encoded by pac:PPA0692.
- Octanoyl-ACP + Apoprotein <=> Protein N6-(octanoyl)lysine + H+ + ACP in the cytosol. octanoyl-[acp]:protein N6-octanoyltransferase (EC 2.3.1.181), encoded by pac:PPA0692.

Naphthalene degradation
- (2-Naphthyl)methanol + NAD <=> 2-Naphthaldehyde + NADH + H+ in the cytosol. Alcohol:Nad+ Oxidoreductase (EC 1.1.1.1), encoded by wei:EQG49_11970 or reh:H16_B1699 or pac:PPA0539 or msg:MSMEI_6651 or lbi:LEPBI_I3293 or bul:BW21_1944.
- 1-Naphthalenemethanol + NAD <=> 1-Naphthaldehyde + NADH + H+ in the cytosol. 1-Hydroxymethylnaphthalene:Nad+ Oxidoreductase (EC 1.1.1.1), encoded by wei:EQG49_11970 or reh:H16_B1699 or pac:PPA0539 or msg:MSMEI_6651 or lbi:LEPBI_I3293 or bul:BW21_1944.

Retinol metabolism
- Retinol + NAD <=> Retinal + NADH + H+ in the cytosol. Retinol Dehydrogenase (EC 1.1.1.1, 1.1.1.105), encoded by wei:EQG49_11970 or reh:H16_B1699 or pac:PPA0539 or msg:MSMEI_6651 or lbi:LEPBI_I3293.

Geraniol degradation
- (2E)-5-Methylhexa-2,4-dienoyl-CoA + H2O <=> 3-Hydroxy-5-methylhex-4-enoyl-CoA in the cytosol. 3-hydroxy-5-methylhex-4-enoyl-CoA hydro-lyase (EC 4.2.1.-, 4.2.1.17), encoded by pak:HMPREF0675_4955.

unsaturated, even numbered fatty acid beta-oxidation
- 3-Hydroxybutanoyl-CoA <=> H2O + Crotonyl-CoA in the cytosol. Atech2 (EC 4.2.1.119, 4.2.1.17, 4.2.1.55), encoded by pak:HMPREF0675_4955 or dex:HWD60_13890.

ribose phosphorylation
- Ribose <=> beta-D-Ribofuranose in the cytosol. D-Ribose Pyranase (EC 5.-.-.-, 5.4.99.-, 5.4.99.62), encoded by pac:PPA0019.

glycerol degradation V
- Phosphoenolpyruvate + Glycerone => Glycerone-phosphate + Pyruvate in the cytosol. Phosphoenolpyruvate:glycerone phosphotransferase (EC 2.7.1.121), encoded by agg:C1N71_06580 or pac:PPA1948 or lne:FZC33_06400 or oan:Oant_4071 or pac:PPA1949 or pcn:TIB1ST10_09920 or cut:CUTER_04700.

Tetracycline biosynthesis
- 4-Dedimethyl-6-dehydro-anhydrotetracycline => 4-Dedimethylamino-4-oxo-anhydrotetracycline in the cytosol. R09197, encoded by kau:B6264_18545.

Cyanoamino acid metabolism
- H2O + (R)-Prunasin <=> Mandelonitrile + ALPHA-D-GLUCOSE in the cytosol. (R)-Prunasin beta-D-glucohydrolase (EC 3.2.1.118), encoded by now:GBF35_11770 or noa:BKM31_32915 or lxy:O159_27230 or pad:TIIST44_09675.
- (R)-Prunasin + ALPHA-D-GLUCOSE <=> (R)-Amygdalin + H2O in the cytosol. amygdalin beta-glucosidase (EC 3.2.1.117), encoded by now:GBF35_11770 or noa:BKM31_32915 or lxy:O159_27230 or pad:TIIST44_09675.

Phenylpropanoid biosynthesis
- beta-D-Glucosyl-2-coumarinate + H2O <=> 2-Coumarinate + beta-D-Glucose in the cytosol. Beta-D-Glucosyl-2-Coumarinate Glucohydrolase (EC 3.2.1.21), encoded by now:GBF35_11770 or noa:BKM31_32915 or lxy:O159_27230 or pad:TIIST44_09675.
- 5-Hydroxyferuloyl-CoA + S-Adenosyl-L-methionine <=> Sinapoyl-CoA + S-Adenosyl-homocysteine + H+ in the cytosol. S-Adenosyl-L-Methionine:Caffeoyl-Coa 3-O-Methyltransferase (EC 2.1.1.104), encoded by hyg:AUC43_09705.

Phosphonate and phosphinate metabolism
- Demethylphosphinothricin + Acetyl-CoA <=> N-Adpt + CoA + H+ in the cytosol. acetyl-CoA:demethylphosphinothricin N-acetyltransferase (EC 2.3.1.-, 2.3.1.183), encoded by ag:CAA35093.

Synthesis and degradation of ketone bodies
- (R)-3-Hydroxybutanoate + NAD <=> Acetoacetate + NADH + H+ in the cytosol. 3-Hydroxybutanoate:Nad+ Oxidoreductase, Glyoxysome (EC 1.1.1.30), encoded by smt:Smal_1682.

Glycosphingolipid biosynthesis - ganglio series
- GM2 + H2O <=> N-Acetyl-beta-D-galactosamine + GM3 in the cytosol. N-Acetyl-D-galactosaminyl-(N-acetylneuraminyl)-D-galactosyl-D- glucosylceramide N-acetylhexosaminohydrolase (EC 3.2.1.52), encoded by psei:GCE65_03260 or air:NCTC12972_01684 or pac:PPA0066 or gdj:Gdia_1396 or pac:PPA1820.

N-Glycan biosynthesis
- GDP-mannose + H+ + Dolichyl phosphate <=> Dolichyl phosphate D-mannose + GDP in the cytosol. GDPmannose:dolichyl-phosphate O-beta-D-mannosyltransferase (EC 2.4.1.83), encoded by pac:PPA1222 or sat:SYN_02391 or dew:DGWBC_0974.

Styrene degradation
- Acrylamide + H2O => Acrylate + NH3 in the cytosol. Acrylamidase (EC 3.5.1.4), encoded by lagg:B0E33_10030 or bsed:DN745_04490 or vei:Veis_0353 or pcn:TIB1ST10_10440.

pyruvate fermentation to acetate and lactate I
- NAD + CoA + Pyruvate <=> NADH + CO2 + Acetyl-CoA in the cytosol. Pyruvate Dehydrogenase (EC 1.2.1.-, 1.2.1.M10, 1.2.4.1), encoded by pac:PPA0989 or pac:PPA2092 or pac:PPA2094 or pac:PPA2093 or mac:MA_1652 or dru:Desru_3401 or pac:PPA1227.

Benzoate degradation
- 3-oxoadipate-enol-lactone + H2O <=> 3-Oxoadipate + H+ in the cytosol. 4-Carboxymethylbut-3-en-4-olide enol-lactonohydrolase (EC 3.1.1.24), encoded by strt:A8713_02735 or srn:A4G23_05520 or palk:PSAKL28_38830.
- 4-Carboxymuconolactone => 3-Carboxy-cis,cis-muconate + H+ in the cytosol. 2-Carboxy-2,5-dihydro-5-oxofuran-2-acetate lyase (decyclizing) (EC 5.5.1.2), encoded by pra:PALO_02685.

lactose degradation II
- 3-Ketolactose + H2O <=> 3-Keto-beta-D-galactose + beta-D-Glucose in the cytosol. 3-Ketolactose Hydrolase (EC 3.2.1.23), encoded by pac:PPA1700 or ttm:Tthe_1930 or alus:STSP2_02529.

Carbon fixation in photosynthetic organisms
- D-fructose-6-phosphate + Glyceraldehyde3-phosphate <=> D-Xylulose5-phosphate + D-Erythrose4-phosphate in the cytosol. Transketolase, Putative (EC 2.2.1.1), encoded by apv:Apar_0129 or pac:PPA2318.
- Glycerone-phosphate + D-Erythrose4-phosphate <=> Sedoheptulose 1,7-bisphosphate in the cytosol. Sedoheptulose 1,7-Bisphosphate D-Glyceraldehyde-3-Phosphate-Lyase (EC 4.1.2.-, 4.1.2.13), encoded by pac:PPA2011 or pak:HMPREF0675_5089.

Butanoate metabolism
- 4-Oxobutanoate + NADPH + H+ <=> 4-Hydroxybutanoate + NADP in the cytosol. 4-hydroxybutanoate:NADP+ oxidoreductase (EC 1.1.1.-, 1.1.1.co, 1.2.1.16), encoded by pacd:EGX94_12460 or arca:HC352_00210.
- Acetyl-CoA + 4-Hydroxybutanoate <=> 4-Hydroxybutyryl-CoA + Acetate in the cytosol. RXN-8889 (EC 2.8.3.-), encoded by mtp:Mthe_0086.

base-degraded thiamine salvage
- NH3 + Toxopyrimidine => (4-amino-2-methylpyrimidin-5-yl)methanaminium + H2O + H+ in the cytosol. 4-amino-5-aminomethyl-2-methylpyrimidine aminohydrolase (EC 3.5.99.2), encoded by pac:PPA1507.

enterobacterial common antigen biosynthesis
- UDP-N-acetylglucosamine + Undecaprenylphosphate <=> Undecaprenyl diphospho N-acetyl-glucosamine + UMP in the cytosol. Udp-N-Acetyl-D-Glucosamine:Undecaprenyl-Phosphate N-Acetyl-D-Glucosamine Phosphotransferase (EC 2.7.8.33), encoded by pac:PPA1248.

Caprolactam degradation
- 2-Oxepanone + H2O => 6-Hydroxyhexanoate + H+ in the cytosol. epsilon-Caprolactone lactonohydrolase (EC 3.1.1.-, 3.1.1.17), encoded by salu:DC74_221.

Biosynthesis of ansamycins
- Proansamitocin <=> 19-Chloroproansamitocin in the cytosol. R09851, encoded by srw:TUE45_00076.
- Aminofructose 6-phosphate + ribose-5-phosphate <=> Iminoerythrose 4-phosphate + Sedoheptulose7-phosphate in the cytosol. 1-deoxy-1-imino-D-erythrose 4-phosphate synthase (EC 2.2.1.1), encoded by apv:Apar_0129 or pac:PPA2318.

superpathway of seleno-compound metabolism
- O-Acetyl-L-serine + Selenide <=> Selenocysteine + Acetate in the cytosol. O3-Acetyl-L-serine acetate-lyase (adding hydrogen sulfide) (EC 2.5.1.47), encoded by pac:PPA0963 or pfla:Pflav_073950 or led:BBK82_30485.

Ether lipid metabolism
- Plasmenylethanolamine + H2O <=> 1-Alkenyl-2-acylglycerol + H+ + Phosphoethanolamine in the cytosol. Plasmenylethanolamine ethanolamine phosphohydrolase (EC 3.1.4.3), encoded by sthr:BXT84_01280.

Sulfur metabolism
- Methyl sulfide + H2O + mql7 <=> DMSO + Menaquinol in the cytosol. dimethyl sulfide:menaquinone oxidoreductase (EC 1.8.5.3), encoded by pac:PPA0517 or pac:PPA0515 or pac:PPA0516.
- Decylubiquinone + 2 H2S2O3 <=> Decylubiquinol + Tetrathionate in the cytosol. thiosulfate:6-decylubiquinone oxidoreductase (EC 1.8.5.2), encoded by hpel:HZS54_03785.

Lipopolysaccharide biosynthesis
- UDP-2,3-bis(3-hydroxytetradecanoyl)glucosamine + Lipid X <=> Lipid A disaccharide + UDP in the cytosol. Udp-2,3-Bis(3-Hydroxytetradecanoyl)Glucosamine:2,3-Bis-(3-Hydroxytetradecanoyl)-Alpha-D-Glucosaminyl-1-Phosphate 2,3-Bis(3-Hydroxytetradecanoyl)-Glucosaminyltransferase (EC 2.4.1.182), encoded by bacc:BRDCF_p905.

Carbon fixation pathways in prokaryotes
- (E)-3-carboxybut-2-enoyl-CoA + H2O <=> L-Citramalyl-CoA in the cytosol. (3S)-citramalyl-CoA hydro-lyase (mesaconyl-C4-CoA-forming) (EC 4.2.1.153), encoded by pac:PPA2185.

Chlorocyclohexane and chlorobenzene degradation
- Chloroacetic acid + H2O <=> Cl- + H+ + Glycolate in the cytosol. Chloroacetic acid halidohydrolase (EC 3.8.1.2, 3.8.1.3), encoded by nno:NONO_c41970.

beta-alanine biosynthesis II
- ATP + CoA + Propionate => PPi + AMP + H+ + Propionyl-CoA in the cytosol. Propionate--Coa Ligase (EC 6.2.1.1, 6.2.1.17), encoded by ahw:NCTC11636_00887 or paw:PAZ_c09470.

Flavone and flavonol biosynthesis
- Luteolin 7-O-[beta-D-glucuronosyl-(1->2)-beta-D-glucuronide]-4'-O-beta-D- glucuronide + H2O <=> Luteolin 7-O-beta-D-diglucuronide + beta-D-Glucuronic acid in the cytosol. beta-D-glucuronoside glucuronosohydrolase (EC 3.2.1.31), encoded by pac:PPA2333.

Zeatin biosynthesis
- DMAPP + tRNA <=> tRNA containing 6-isopentenyladenosine + PPi in the cytosol. delta2-isopentenyl-diphosphate:tRNA isopentenyltransferase (EC 2.5.1.75), encoded by pac:PPA1019.

superpathway of cytosolic glycolysis (plants), pyruvate dehydrogenase and TCA cycle
- NAD + CoA + 2-Oxoglutarate <=> NADH + CO2 + Succinyl-CoA in the cytosol. 2-Oxoglutarate dehydrogenase complex (EC 1.2.1.M9, 1.2.4.2, 1.8.1.4), encoded by pac:PPA0693 or pac:PPA1261 or mac:MA_1652 or dru:Desru_3401 or pac:PPA1227.

Xylene degradation
- Propanal + NAD + CoA <=> NADH + H+ + Propionyl-CoA in the cytosol. Propanal:Nad+ Oxidoreductase (Coa-Acylating) (EC 1.2.1.-, 1.2.1.87), encoded by pac:PPA1741.

Biosynthesis of type II polyketide products
- 7,9,12-Octaketide intermediate 3 <=> Octaketide bicyclic intermediate + H2O in the cytosol. R09305 (EC 4.-.-.-), encoded by aja:AJAP_37585.
- Plicamycin => 4'-keto-mithramycin + 2 H+ in the cytosol. R09354, encoded by ag:CAK50787.

Steroid degradation
- 3-HSA + FMNH2 + O2 => 3,4-Dihydroxy-9,10-secoandrosta-1,3,5(10)-triene-9,17-dione + H2O + FMN in the cytosol. 3-Hydroxy-9,10-Secoandrosta-1,3,5(10)-Triene-9,17-Dione,Fmnh2:Oxygen Oxidoreductase (EC 1.14.14.12), encoded by gpo:GPOL_c08980.

Taurine and hypotaurine metabolism
- Phosphate + Acetyl-CoA <=> Acetylphosphate + CoA in the cytosol. Acetyl-Coa:Phosphate Acetyltransferase (EC 2.3.1.8), encoded by alb:AEB_P3089.

Carotenoid biosynthesis
- FADH2 + (4E,6E,8E,10E,12E,14E,16E,18E,20E)-2,6,10,15,19,23-hexamethyltetracosa-2,4,6,8,10,12,14,16,18,20,22-undecaene => 4,4'-Diaponeurosporene + FAD in the cytosol. 4,4'-Diapophytoene:Fad Oxidoreductase (EC 1.3.8.2), encoded by mgg:MPLG2_2121.
- Dehydrosqualene => 4,4'-Diaponeurosporene + 6 H+ in the cytosol. 4,4'-Diapophytoene:Fad Oxidoreductase (EC 1.3.8.2), encoded by mgg:MPLG2_2121.

Insect hormone biosynthesis
- Farnesal <=> Farnesoic acid in the cytosol. rxn11532, encoded by sld:T261_0279.

hydrogen sulfide biosynthesis II (mammalian)
- L-Cysteine <=> H2S + (2R)-2-azaniumyl-4-{[(2R)-2-azaniumyl-2-carboxylatoethyl]sulfanyl}butanoate in the cytosol. rxn45238_c, no gene assigned.

indolmycin biosynthesis
- Pyruvate + L-Tryptophan => L-Alanine in the cytosol. rxn46162_c (EC 2.6.1.99), no gene assigned.

poly(ribitol phosphate) wall teichoic acid biosynthesis I (B. subtilis)
- Undecaprenyl diphospho N-acetyl-glucosamine + UDP-N-acetyl-D-mannosamine <=> N-Acetyl-beta-D-mannosaminyl-1,4-N-acetyl-D- glucosaminyldiphosphoundecaprenol + UDP in the cytosol. Udp-N-Acetyl-D-Mannosamine:N-Acetyl-Beta-D-Glucosaminyldiphosphoundecaprenol Beta-1,4-N-Acetylmannosaminyltransferase (EC 2.4.1.187), no gene assigned.

lovastatin biosynthesis
- 11 NADPH + S-Adenosyl-L-methionine + Acetyl-CoA + 18 H+ + 8 Malonyl-CoA => 6 H2O + 11 NADP + 9 CoA + 8 CO2 + S-Adenosyl-homocysteine + Dihydromonacolin L in the cytosol. Acyl-Coa:Malonyl-Coa C-Acyltransferase (Decarboxylating, Oxoacyl- And Enoyl-Reducing, Thioester-Hydrolysing) (EC 2.3.1.161), no gene assigned.

peptidoglycan biosynthesis II (staphylococci)
- 2 [N-acetylglucosamine-N-acetylmuramoyl-L-alanyl-D-glutamyl-L-lysyl-(Gly5)-D-alanyl-D-alanine]2 diphospho-undecaprenyl <=> N-acetylglucosamine--N-acetylmuramoyl-(tetrapeptide) diphospho-undecaprenol dimer with D,D cross-link (S. aureus) + D-Alanine in the cytosol. rxn44448_c, no gene assigned.
- 3 H2O + 2 [N-acetylglucosamine-N-acetylmuramoyl-L-alanyl-D-glutamyl-L-lysyl-(Gly5)-D-alanyl-D-alanine]2 diphospho-undecaprenyl => 4 D-Alanine + Bactoprenyl diphosphate + N-acetylglucosamine--N-acetylmuramoyl-(tetrapeptide) diphospho-undecaprenol dimer with D,D cross-link (S. aureus) in the cytosol. RXN-11065 (EC 3.4.16.4), no gene assigned.

superpathway of coenzyme A biosynthesis III (mammals)
- ADP + H+ => ATP + PAN in the cytosol. type III pantothenate kinase (EC 2.7.1.33), no gene assigned.

2-oxobutanoate degradation I
- NAD + CoA + 2-Oxobutyrate <=> NADH + CO2 + Propionyl-CoA in the cytosol. 2-Oxobutanoate dehydrogenase, cytosolic (EC 1.2.1.M8), no gene assigned.

L-lysine biosynthesis I
- Pyruvate + L-Aspartate4-semialdehyde => Dihydrodipicolinate + 2 H2O + H+ in the cytosol. L-Aspartate-4-Semialdehyde Hydro-Lyase (Adding Pyruvate And Cyclizing) (EC 4.2.1.52), no gene assigned.

archaetidylserine and archaetidylethanolamine biosynthesis
- (2S)-2,3-bis{[(3R,7R,11R)-3,7,11,15-tetramethylhexadecyl]oxy}propyl phosphate + 16 Oxidized-ferredoxins <=> 2,3-Bis-O-(geranylgeranyl)glycerol 1-phosphate + 16 H+ + 16 Reduced-ferredoxins in the cytosol. rxn45744_c, no gene assigned.